# Protein processing in endoplasmic reticulum - Variovorax sp. PAMC 28711
KEGG pathway vaa04141
Organism: Variovorax sp. PAMC 28711 (Prokaryotes > Bacteria > Betaproteobacteria > Variovorax)
Genes are placed on KEGG's reference pathway by orthology. The organism may not use every step.
Class: Genetic Information Processing > Folding, sorting and degradation

The endoplasmic reticulum (ER) is a subcellular organelle where proteins are folded with the help of lumenal chaperones. Newly synthesized peptides enter the ER via the sec61 pore and are glycosylated. Correctly folded proteins are packaged into transport vesicles that shuttle them to the Golgi complex. Misfolded proteins are retained within the ER lumen in complex with molecular chaperones. Proteins that are terminally misfolded bind to BiP and are directed toward degradation through the proteasome in a process called ER-associated degradation (ERAD). Accumulation of misfolded proteins in the ER causes ER stress and activates a signaling pathway called the unfolded protein response (UPR). In certain severe situations, however, the protective mechanisms activated by the UPR are not sufficient to restore normal ER function and cells die by apoptosis.

[Genes]
AX767_07755: molecular chaperone HtpG [K04079]
AX767_17755: heat-shock protein Hsp20 [K13993]
AX767_17760: heat-shock protein Hsp20 [K13993]
